AGORA2 Salmonella enterica subsp enterica serovar Enteritidis str SE15 1: Vitamin A metabolism
Organism: Salmonella enterica subsp enterica serovar Enteritidis str SE15 1
4 reactions and 10 genes.

1. Retinol Dehydrogenase (All-Trans), EC 1.1.1.1, 1.1.1.105
   Nicotinamide adenine dinucleotide + All-trans-Retinol ⇌ proton + Nicotinamide adenine dinucleotide - reduced + All-trans-Retinal  (cytosol)
   Genes: SEEE151_RS39810 or SEEE151_RS45540 or WP_000645184.1 or SEEE151_RS24210 or WP_000152558.1 or WP_000864924.1
   Rhea 21287; KEGG R02124; MetaNetX MNXR103439

2. Retinol Isomerase (11-Cis), EC 5.2.1.7
   All-trans-Retinol ⇌ 11-cis-retinol  (cytosol)
   Genes: WP_001216335.1
   MetaNetX MNXR104002

3. Long-Chain-Alcohol O-Fatty-Acyltransferase, EC 2.3.1.75, 2.3.1.76, 2.3.1.135
   Palmitoyl-CoA (n-C16:0CoA) + 11-cis-retinol ⇌ 11-Cis-Retinyl-Palmitate + Coenzyme A  (cytosol)
   Genes: WP_000086692.1 or WP_000582935.1 or SEEE151_RS25465
   KEGG R08381

4. Acyl-CoA:retinol O-acyltransferase
   Acyl coenzyme A + All-trans-Retinol ⇌ Retinyl Ester + Coenzyme A + proton  (cytosol)
   Genes: WP_000582935.1 or WP_000086692.1 or SEEE151_RS25465